AGORA2 Acinetobacter junii CIP 107470: Nucleotide sugar metabolism
Organism: Acinetobacter junii CIP 107470
5 reactions and 7 genes.

1. GTP:alpha-D-glucose-1-phosphate guanylyltransferase
   D-Glucose 1-phosphate + GTP + H+ → GDP-glucose + Diphosphate  (cytosol)
   Genes: WP_004911526.1 or F953_RS07935

2. CDP-3,6-dideoxy-D-glucose 2-epimerase
   CDP-3,6-dideoxy-D-glucose ⇌ CDP-3,6-dideoxy-D-mannose  (cytosol)
   Genes: WP_004912620.1 or F953_RS10125 or WP_004907253.1

3. ADP:glucose-1-phosphate adenylyltransferase
   ADP + D-Glucose 1-phosphate + H+ ⇌ ADP alpha-D-glucoside(2-) + phosphate  (cytosol)
   Genes: WP_004913383.1

4. Glucose-1-Phosphate Thymidylyltransferase, EC 2.7.7.24
   dTTP + D-Glucose 1-phosphate + H+ → dTDP-glucose(2-) + Diphosphate  (cytosol)
   Genes: F953_RS07975
   MetaNetX MNXR69063

5. DTDPglucose 4, 6-Dehydratase, EC 4.2.1.46
   dTDP-glucose(2-) → dTDP-4-dehydro-6-deoxy-alpha-D-glucose(2-) + H2O  (cytosol)
   MetaNetX MNXR5009

Genes: WP_004911526.1, F953_RS07935, WP_004912620.1, F953_RS10125, WP_004907253.1, WP_004913383.1, F953_RS07975